Lactobacillus plantarum strain CIF17A2 (Tjmoutinho/Lactobacillus): Pantothenate and CoA biosynthesis
Organism: Lactiplantibacillus plantarum
11 reactions and 8 genes.
The model file names no subsystems; reactions are grouped by the subsystem or pathway that their identifiers have in BiGG, VMH, KEGG or MetaCyc, so a group may be only a fragment of its pathway.

reaction | equation | compartment | EC | gene rule | PMID
ATP:pantothenate 4'-phosphotransferase | ATP + PAN <-> ADP + H+ + 4-phosphopantothenate | cytosol | 2.7.1.33 | 1590_._341_._peg_._1940 or 1590_._341_._peg_._1940 | -
(R)-4'-Phosphopantothenate:L-cysteine ligase | CTP + L-Cysteine + 4-phosphopantothenate -> PPi + CMP + 2 H+ + (R)-4'-Phosphopantothenoyl-L-cysteine | cytosol | 6.3.2.5 | 1590_._341_._peg_._1865 | -
ATP:pantothenate 4'-phosphotransferase | ATP + N-Pantothenoylcysteine <-> ADP + H+ + (R)-4'-Phosphopantothenoyl-L-cysteine | cytosol | 2.7.1.33 | 1590_._341_._peg_._1940 | -
N-[(R)-4'-Phosphopantothenoyl]-L-cysteine carboxy-lyase | H+ + (R)-4'-Phosphopantothenoyl-L-cysteine -> CO2 + Phosphopantetheine | cytosol | 4.1.1.36 | 1590_._341_._peg_._1865 and 1590_._341_._peg_._1865 | -
ATP:pantetheine-4'-phosphate adenylyltransferase | ATP + Phosphopantetheine <-> PPi + Dephospho-CoA | cytosol | 2.7.7.3 | 1590_._341_._peg_._1599 | -
ATP:dephospho-CoA 3'-phosphotransferase | ATP + Dephospho-CoA -> ADP + CoA + H+ | cytosol | 2.7.1.24 | 1590_._341_._peg_._887 | -
ATP:pantothenate 4'-phosphotransferase | ATP + Pantetheine <-> ADP + H+ + Phosphopantetheine | cytosol | 2.7.1.33, 2.7.1.34 | 1590_._341_._peg_._1940 | -
[Acyl-carrier-protein] 4'-pantetheine-phosphohydrolase | 2 H+ + Phosphopantetheine + apo-ACP -> H2O + ACP | cytosol | 3.1.4.14 | - | -
(R)-4'-Phosphopantothenate:L-cysteine ligase | ATP + L-Cysteine + 4-phosphopantothenate -> PPi + AMP + 2 H+ + (R)-4'-Phosphopantothenoyl-L-cysteine | cytosol | 6.3.2.5, 6.3.2.51 | 1590_._341_._peg_._1865 | -
(R)-Pantoate:NADP+ 2-oxidoreductase | NADP + Pantoate <-> NADPH + H+ + 2-Dehydropantoate | cytosol | 1.1.1.169 | (1590_._341_._peg_._1543 or 1590_._341_._peg_._2209 or 1590_._341_._peg_._799) or (1590_._341_._peg_._1543 or 1590_._341_._peg_._2209 or 1590_._341_._peg_._799) | -
5,10-Methylenetetrahydrofolate:3-methyl-2-oxobutanoate hydroxymethyltransferase | H2O + 3-Methyl-2-oxobutanoate + 5-10-Methylenetetrahydrofolate <-> Tetrahydrofolate + 2-Dehydropantoate | cytosol | 2.1.2.11 | 1590_._341_._peg_._1480 | -